Organism: Homo sapiens
Category: Metabolite Pathway / Metabolic

Description
A triglyceride (TG, triacylglycerol, TAG, or triacylglyceride) is an ester derived from glycerol and three fatty acids. Triglycerides are the main constituents of body fat in humans and other animals, as well as vegetable fat. They are also present in the blood to enable the bidirectional transference of adipose fat and blood glucose from the liver, and are a major component of human skin oils. (Wikipedia) De novo biosynthesis of triglycerides is also known as the phosphatidic acid pathway, and it is mainly associated with the liver and adipose tissue. All membrane-localized enzymes are coloured dark green in the image. First, dihydroxyacetone phosphate (or glycerone phosphate) from glycolysis is used by the cytosolic enzyme glycerol-3-phosphate dehydrogenase [NAD(+)] to synthesize sn-glycerol 3-phosphate. Second, the mitochondrial outer membrane enzyme glycerol-3-phosphate acyltransferase esterifies an acyl-group to the sn-1 position of sn-glycerol 3-phosphate to form 1-acyl-sn-glycerol 3-phosphate (lysophosphatidic acid or LPA). The next three steps are localized to the endoplasmic reticulum membrane. The enzyme 1-acyl-sn-glycerol-3-phosphate acyltransferase converts LPA into phosphatidic acid (1,2-diacyl-sn-glycerol 3-phosphate) by esterifying an acyl-group to the sn-2 position of the glycerol backbone. Next, magnesium-dependent phosphatidate phosphatase catalyzes the conversion of phosphatidic acid into diacylglycerol. Last, the enzyme diacylglycerol O-acyltransferase synthesizes triacylglycerol from diacylglycerol and a fatty acyl-CoA.

Reactions
1. NADH + Dihydroxyacetone phosphate + Hydrogen Ion => NAD + Glycerol 3-phosphate; enzyme: Glycerol-3-phosphate dehydrogenase [NAD(+)], cytoplasmic (GPD1)
2. Tetracosanoyl-CoA + Glycerol 3-phosphate => Coenzyme A + LPA(24:0/0:0); enzyme: Glycerol-3-phosphate acyltransferase 1, mitochondrial (GPAM)
3. Tetracosanoyl-CoA + LPA(24:0/0:0) => Coenzyme A + PA(24:0/24:0); enzyme: 1-acyl-sn-glycerol-3-phosphate acyltransferase alpha (AGPAT1)
4. Water + PA(24:0/24:0) => DG(24:0/24:0/0:0) + Phosphate; enzyme: Phosphatidate phosphatase LPIN1 (LPIN1)
5. Eicosapentaenoyl-CoA + DG(24:0/24:0/0:0) => Coenzyme A + TG(24:0/24:0/20:5(5Z,8Z,11Z,14Z,17Z)); enzyme: Diacylglycerol O-acyltransferase 1 (DGAT1)

Linked pathways
Glycolysis via Dihydroxyacetone phosphate

Proteins
Glycerol-3-phosphate acyltransferase 1, mitochondrial (GPAM, Q9HCL2); Glycerol-3-phosphate dehydrogenase [NAD(+)], cytoplasmic (GPD1, P21695); 1-acyl-sn-glycerol-3-phosphate acyltransferase alpha (AGPAT1, Q99943); Diacylglycerol O-acyltransferase 1 (DGAT1, O75907); Phosphatidate phosphatase LPIN1 (LPIN1, Q14693)

Metabolites
Coenzyme A; DG(24:0/24:0/0:0); Dihydroxyacetone phosphate; Eicosapentaenoyl-CoA; Glycerol 3-phosphate; Hydrogen Ion; LPA(24:0/0:0); NAD; NADH; PA(24:0/24:0); Phosphate; TG(24:0/24:0/20:5(5Z,8Z,11Z,14Z,17Z)); Tetracosanoyl-CoA; Water

References
PMID 18238778, PMID 21873652, PMID 16214399, PMID 8944226, PMID 24549054, PMID 7772607, PMID 14702039, PMID 17974005

Pathway: De Novo Triacylglycerol Biosynthesis TG(24:0/24:0/20:5(5Z,8Z,11Z,14Z,17Z)) (SMP0020216, PW021091)